# Sulfoquinovose metabolism - Methylobacterium sp. CLZ
KEGG pathway mecl00566
Organism: Methylobacterium sp. CLZ (Prokaryotes > Bacteria > Alphaproteobacteria > Methylobacterium)
The steps and any description are KEGG's general ones. This genome's genes are matched to them by orthology.
Only part of this genome's gene assignments is listed here.

## Reactions
  (2R)-3-Sulfolactate <=> 3-Sulfopyruvate. (2R)-3-Sulfolactate + NAD+ <=> 3-Sulfopyruvate + NADH + H+ (R07136, EC 1.1.1.37). Catalysed by malate dehydrogenase: mdh (CLZ_07380).
